Pathway: Cornified envelope formation - Streptomyces sp. PAMC 26508
KEGG pathway strp04382
Organism: Streptomyces sp. PAMC 26508 (Prokaryotes > Bacteria > Actinomycetota > Streptomyces)
Genes are placed on KEGG's reference pathway by orthology. The organism may not use every step.
Class: Organismal Systems > Development and regeneration

Genes:
  F750_5023: glycosyl hydrolase [K01201; EC 3.2.1.45]
  F750_4478: histidine ammonia-lyase [K01745; EC 4.3.1.3]
